A KEGG organism pathway
Organism: Mycobacterium sp. EPa45 (Prokaryotes > Bacteria > Actinomycetota > Mycobacterium)
Genes are placed on KEGG's reference pathway by orthology. The organism may not use every step.

[Reactions]
- Cyclohexanone => epsilon-Caprolactone. Cyclohexanone + Oxygen + NADPH + H+ <=> epsilon-Caprolactone + NADP+ + H2O (R02231, EC 1.14.13.22). Catalysed by cyclohexanone monooxygenase: AB431_22905, AB431_17350.
- epsilon-Caprolactone => 6-Hydroxyhexanoic acid. epsilon-Caprolactone + H2O <=> 6-Hydroxyhexanoic acid (R03751, EC 3.1.1.17, 3.1.1.83). Catalysed by gluconolactonase: AB431_25670; epsilon-lactone hydrolase: AB431_01195.
- Adipyl-CoA => 5-Carboxy-2-pentenoyl-CoA. Adipyl-CoA + FAD <=> 5-Carboxy-2-pentenoyl-CoA + FADH2 (R06943, EC 1.3.99.-). Catalysed by acyl-CoA dehydrogenase: AB431_25125.
- 5-Carboxy-2-pentenoyl-CoA => (3S)-3-Hydroxyadipyl-CoA. 5-Carboxy-2-pentenoyl-CoA + H2O <=> (3S)-3-Hydroxyadipyl-CoA (R06942, EC 4.2.1.17). Catalysed by enoyl-CoA hydratase: AB431_06215, AB431_21035, AB431_13560, AB431_10095; 3-hydroxyacyl-CoA dehydrogenase / enoyl-CoA hydratase / 3-hydroxybutyryl-CoA epimerase: AB431_24730.
- (3S)-3-Hydroxyadipyl-CoA => 3-Oxoadipyl-CoA. (3S)-3-Hydroxyadipyl-CoA + NAD+ <=> 3-Oxoadipyl-CoA + NADH + H+ (R06941, EC 1.1.1.35). Catalysed by 3-hydroxyacyl-CoA dehydrogenase / enoyl-CoA hydratase / 3-hydroxybutyryl-CoA epimerase: AB431_24730.
- Cyclohexane => Cyclohexanol. Cyclohexane + Oxygen + NADH + H+ <=> Cyclohexanol + NAD+ + H2O (R06945, EC 1.14.15.3). Catalysed by alkane 1-monooxygenase: AB431_07910.

Name of this pathway: Caprolactam degradation - Mycobacterium sp. EPa45
KEGG pathway mye00930
Class: Metabolism > Xenobiotics biodegradation and metabolism
